Transport, extracellular in Acetonema longum DSM 6540
Subsystem of EMBL GEMs Acetonema longum DSM 6540, a genome-scale metabolic model of Acetonema longum DSM 6540. It holds 37 reactions and 23 genes.
The model file names no subsystems; reactions are grouped by the subsystem or pathway that their identifiers have in BiGG, VMH, KEGG or MetaCyc, so a group may be only a fragment of its pathway.

1. Acetoacetate transport via proton symport (ACACt2)
   Acetoacetate [extracellular space] + H+ [extracellular space] <=> Acetoacetate [cytosol] + H+ [cytosol]
   Genes: WP_004098013.1

2. Acetaldehyde reversible transport (ACALDt)
   Acetaldehyde [extracellular space] <=> Acetaldehyde [cytosol]
   Genes: none (spontaneous)

3. D arabinose reversible transport (ARAB_Dt)
   D Arabinose [extracellular space] <=> D Arabinose [cytosol]

4. L arganine reversible transport via proton symport (ARGt2r)
   L-Arginine [extracellular space] + H+ [extracellular space] => L-Arginine [cytosol] + H+ [cytosol]
   Genes: WP_004094645.1 or WP_004099193.1 or (WP_004098800.1 and WP_004099193.1)

5. L-asparate transport via proton symport (3 H) (ASPt2_3)
   L-Aspartate [extracellular space] + 3 H+ [extracellular space] => L-Aspartate [cytosol] + 3 H+ [cytosol]
   Genes: WP_004097407.1

6. Butyrate transport via proton symport, reversible (BUTt2r)
   Butyrate (n-C4:0) [extracellular space] + H+ [extracellular space] <=> Butyrate (n-C4:0) [cytosol] + H+ [cytosol]
   Genes: WP_004098013.1

7. Benzoate transport (diffusion) (BZt)
   Benzoate [extracellular space] <=> Benzoate [cytosol]
   Genes: none (spontaneous)

8. Lysine/Cadaverine antiporter (CADVt)
   1,5-Diaminopentane [cytosol] + H+ [extracellular space] + L-Lysine [extracellular space] => H+ [cytosol] + L-Lysine [cytosol] + 1,5-Diaminopentane [extracellular space]

9. CO2 transporter via diffusion (CO2t)
   CO2 [extracellular space] <=> CO2 [cytosol]
   Genes: none (spontaneous)

10. D lactate transport via proton symport (D_LACt2)
   H+ [extracellular space] + D-Lactate [extracellular space] <=> H+ [cytosol] + D-Lactate [cytosol]
   Genes: WP_004095128.1 or WP_004099105.1

11. Ethanolamine transport via diffusion  extracellular (ETHAt)
   Ethanolamine [extracellular space] <=> Ethanolamine [cytosol]

12. Fumarate transport via proton symport (3 H) (FUMt2_3)
   Fumarate [extracellular space] + 3 H+ [extracellular space] => Fumarate [cytosol] + 3 H+ [cytosol]
   Genes: WP_004093235.1 or WP_004097407.1

13. Glycolate transport via proton symport, reversible (GLYCLTt2r)
   Glycolate [extracellular space] + H+ [extracellular space] <=> Glycolate [cytosol] + H+ [cytosol]
   Genes: WP_004095128.1

14. H2O transport via diffusion (H2Ot)
   H2O [extracellular space] <=> H2O [cytosol]
   Genes: none (spontaneous)

15. H2St
   Hydrogen sulfide [extracellular space] <=> Hydrogen sulfide [cytosol]
   Genes: none (spontaneous)

16. Indole transport via proton symport, reversible (INDOLEt2r)
   H+ [extracellular space] + Indole [extracellular space] <=> H+ [cytosol] + Indole [cytosol]

17. Potassium reversible transport  via proton symport (Kt2r)
   H+ [extracellular space] + Potassium [extracellular space] => H+ [cytosol] + Potassium [cytosol]
   Genes: WP_004098620.1 or WP_040293096.1 or (WP_004098620.1 and WP_004098622.1)

18. L lactate reversible transport via proton symport (L_LACt2r)
   H+ [extracellular space] + L-Lactate [extracellular space] <=> H+ [cytosol] + L-Lactate [cytosol]
   Genes: WP_004095128.1

19. L lysine reversible transport via proton symport (LYSt2r)
   H+ [extracellular space] + L-Lysine [extracellular space] => H+ [cytosol] + L-Lysine [cytosol]
   Genes: WP_004093155.1

20. Malate transport via proton symport (3 H) (MALt2_3)
   3 H+ [extracellular space] + L-Malate [extracellular space] => 3 H+ [cytosol] + L-Malate [cytosol]
   Genes: WP_004097407.1

21. Alpha ketoglutaratemalate transporter (AKGMAL)
   2-Oxoglutarate [cytosol] + L-Malate [extracellular space] <=> L-Malate [cytosol] + 2-Oxoglutarate [extracellular space]
   Genes: WP_004097513.1

22. 2 oxoglutarate reversible transport via symport (AKGt2r)
   2-Oxoglutarate [extracellular space] + H+ [extracellular space] <=> 2-Oxoglutarate [cytosol] + H+ [cytosol]
   Genes: WP_004096030.1

23. Sodium proton antiporter  HNA is 11 (NAt3_1)
   Sodium [cytosol] + H+ [extracellular space] => H+ [cytosol] + Sodium [extracellular space]
   Genes: WP_004095458.1 or WP_004095485.1

24. Sodium proton antiporter (H:NA is 1.5) (NAt3_15)
   2 Sodium [cytosol] + 3 H+ [extracellular space] => 3 H+ [cytosol] + 2 Sodium [extracellular space]
   Genes: WP_004094245.1

25. Ammonia reversible transport (NH4t)
   Ammonium [extracellular space] <=> Ammonium [cytosol]
   Genes: WP_004099588.1 (can also be spontaneous)

26. NMN permease (NMNP)
   NMN [extracellular space] => NMN [cytosol]

27. O2 transport  diffusion (O2t)
   O2 [extracellular space] <=> O2 [cytosol]
   Genes: none (spontaneous)

28. Phosphate reversible transport via symport (PIt2r)
   H+ [extracellular space] + Phosphate [extracellular space] <=> H+ [cytosol] + Phosphate [cytosol]
   Genes: WP_004099195.1

29. L proline reversible transport via proton symport (PROt2r)
   H+ [extracellular space] + L-Proline [extracellular space] <=> H+ [cytosol] + L-Proline [cytosol]
   Genes: WP_004095524.1 or WP_040293611.1

30. Na+/Proline-L symporter (PROt4)
   Sodium [extracellular space] + L-Proline [extracellular space] => Sodium [cytosol] + L-Proline [cytosol]
   Genes: WP_040293611.1

31. Putrescine/ornithine antiporter (PTRCORNt7)
   Ornithine [cytosol] + Putrescine [extracellular space] <=> Putrescine [cytosol] + Ornithine [extracellular space]

32. Pyridoxine transport via diffusion (PYDXNtr)
   Pyridoxine [extracellular space] <=> Pyridoxine [cytosol]

33. L-serine via sodium symport (SERt4)
   Sodium [extracellular space] + L-Serine [extracellular space] => Sodium [cytosol] + L-Serine [cytosol]
   Genes: WP_004097501.1

34. SO4t4 2 (SO4t4_2)
   2 Sodium [extracellular space] + Sulfate [extracellular space] => 2 Sodium [cytosol] + Sulfate [cytosol]
   Genes: WP_083821103.1

35. Succintate transport via proton symport (3 H) (SUCCt2_3)
   3 H+ [extracellular space] + Succinate [extracellular space] => 3 H+ [cytosol] + Succinate [cytosol]
   Genes: WP_004097407.1

36. Succinate transport via proton symport (SUCCt2r)
   H+ [extracellular space] + Succinate [extracellular space] <=> H+ [cytosol] + Succinate [cytosol]
   Genes: WP_004096030.1

37. L-threonine  via sodium symport (THRt4)
   Sodium [extracellular space] + L-Threonine [extracellular space] => Sodium [cytosol] + L-Threonine [cytosol]
   Genes: WP_004097501.1

Genes: WP_004098013.1, WP_004097513.1, WP_004096030.1, WP_004094645.1, WP_004099193.1, WP_004098800.1, WP_004097407.1, WP_004095128.1, WP_004099105.1, WP_004093235.1, WP_004098620.1, WP_040293096.1, WP_004098622.1, WP_004093155.1, WP_004095458.1, WP_004095485.1, WP_004094245.1, WP_004099588.1, WP_004099195.1, WP_004095524.1, WP_040293611.1, WP_004097501.1, WP_083821103.1